# De Novo Triacylglycerol Biosynthesis TG(15:0/18:4(6Z,9Z,12Z,15Z)/22:1(13Z)) (SMP0017496, PW018371)

Organism: Homo sapiens
Category: Metabolic

## Reactions and transport
1. NADH + Dihydroxyacetone phosphate + Hydrogen Ion => NAD + Glycerol 3-phosphate; catalyst: Glycerol-3-phosphate dehydrogenase [NAD(+)], cytoplasmic (GPD1)
2. Pentadecanoyl-CoA + Glycerol 3-phosphate => Coenzyme A + LPA(15:0/0:0); catalyst: Glycerol-3-phosphate acyltransferase 1, mitochondrial (GPAM)
3. LPA(15:0/0:0) + Stearidonoyl-CoA => Coenzyme A + PA(15:0/18:4(6Z,9Z,12Z,15Z)); catalyst: 1-acyl-sn-glycerol-3-phosphate acyltransferase alpha (AGPAT1)
4. Water + PA(15:0/18:4(6Z,9Z,12Z,15Z)) => DG(15:0/18:4(6Z,9Z,12Z,15Z)/0:0) + Phosphate; catalyst: Phosphatidate phosphatase LPIN1 (LPIN1)
5. DG(15:0/18:4(6Z,9Z,12Z,15Z)/0:0) + Erucoyl-CoA => Coenzyme A + TG(15:0/18:4(6Z,9Z,12Z,15Z)/22:1(13Z)); catalyst: Diacylglycerol O-acyltransferase 1 (DGAT1)

## Linked pathways
Glycolysis via Dihydroxyacetone phosphate

## Proteins
Glycerol-3-phosphate acyltransferase 1, mitochondrial (GPAM, Q9HCL2); Glycerol-3-phosphate dehydrogenase [NAD(+)], cytoplasmic (GPD1, P21695); 1-acyl-sn-glycerol-3-phosphate acyltransferase alpha (AGPAT1, Q99943); Diacylglycerol O-acyltransferase 1 (DGAT1, O75907); Phosphatidate phosphatase LPIN1 (LPIN1, Q14693)

## Metabolites
Coenzyme A; DG(15:0/18:4(6Z,9Z,12Z,15Z)/0:0); Dihydroxyacetone phosphate; Erucoyl-CoA; Glycerol 3-phosphate; Hydrogen Ion; LPA(15:0/0:0); NAD; NADH; PA(15:0/18:4(6Z,9Z,12Z,15Z)); Pentadecanoyl-CoA; Phosphate; Stearidonoyl-CoA; TG(15:0/18:4(6Z,9Z,12Z,15Z)/22:1(13Z)); Water

## Summary
A triglyceride (TG, triacylglycerol, TAG, or triacylglyceride) is an ester derived from glycerol and three fatty acids. Triglycerides are the main constituents of body fat in humans and other animals, as well as vegetable fat. They are also present in the blood to enable the bidirectional transference of adipose fat and blood glucose from the liver, and are a major component of human skin oils. (Wikipedia) De novo biosynthesis of triglycerides is also known as the phosphatidic acid pathway, and it is mainly associated with the liver and adipose tissue. All membrane-localized enzymes are coloured dark green in the image. First, dihydroxyacetone phosphate (or glycerone phosphate) from glycolysis is used by the cytosolic enzyme glycerol-3-phosphate dehydrogenase [NAD(+)] to synthesize sn-glycerol 3-phosphate. Second, the mitochondrial outer membrane enzyme glycerol-3-phosphate acyltransferase esterifies an acyl-group to the sn-1 position of sn-glycerol 3-phosphate to form 1-acyl-sn-glycerol 3-phosphate (lysophosphatidic acid or LPA). The next three steps are localized to the endoplasmic reticulum membrane. The enzyme 1-acyl-sn-glycerol-3-phosphate acyltransferase converts LPA into phosphatidic acid (1,2-diacyl-sn-glycerol 3-phosphate) by esterifying an acyl-group to the sn-2 position of the glycerol backbone. Next, magnesium-dependent phosphatidate phosphatase catalyzes the conversion of phosphatidic acid into diacylglycerol. Last, the enzyme diacylglycerol O-acyltransferase synthesizes triacylglycerol from diacylglycerol and a fatty acyl-CoA.

## References
PMID 18238778, PMID 21873652, PMID 16214399, PMID 8944226, PMID 24549054, PMID 7772607, PMID 14702039, PMID 17974005